AGORA2 Escherichia coli 180050: Primary amine metabolism
Organism: Escherichia coli 180050
3 reactions and 4 genes.

1. Octopamine hydro-lyase (deaminating) (OPMNHL)
   p-Hydroxyphenylethanolamine ⇌ (4-hydroxyphenyl)acetaldehyde + Ammonium  (cytosol)
   Genes: WP_001741981.1 or EC180050_RS13090

2. NADH:trimethylamine-N-oxide oxidoreductase, irreversible (FTMAORi)
   Flavin adenine dinucleotide oxidized + Water + trimethylamine → Flavin adenine dinucleotide reduced + proton + Trimethylamine N-oxide  (cytosol)
   Genes: EC180050_RS11145 or EC180050_RS06035

3. NADH:trimethylamine-N-oxide oxidorductase, irreversible (NTMAORi)
   2 proton + Nicotinamide adenine dinucleotide - reduced + Trimethylamine N-oxide → Water + Nicotinamide adenine dinucleotide + trimethylamine  (cytosol)
   Genes: EC180050_RS11145 or EC180050_RS06035

Genes: EC180050_RS11145, EC180050_RS06035, WP_001741981.1, EC180050_RS13090